adenine and adenosine salvage III in an organism or community that the file does not name
Subsystem of L_acidophilus_NCFM (cumbof/muODE), a genome-scale metabolic model of an organism or community that the file does not name. It holds 5 reactions and 3 genes.

1. AMP:diphosphate phospho-D-ribosyltransferase (rxn00139_c0), EC 2.4.2.7
   PRPP + Adenine → PPi + H+ + AMP  (cytosol)
   Genes: NC_006814_3_1174

2. GMP:diphosphate 5-phospho-alpha-D-ribosyltransferase (rxn00915_c0), EC 2.4.2.22
   PRPP + Guanine → PPi + H+ + GMP  (cytosol)
   Genes: NC_006814_3_1174

3. Adenosine aminohydrolase (rxn01137_c0), EC 3.5.4.4
   H2O + H+ + Adenosine → NH3 + Inosine  (cytosol)
   Genes: NC_006814_3_1453

4. XMP:pyrophosphate phosphoribosyltransferase (rxn01544_c0), EC 2.4.2.22
   PRPP + XAN → PPi + H+ + XMP  (cytosol)
   Genes: NC_006814_3_226

5. Deoxyadenosine aminohydrolase (rxn01858_c0), EC 3.5.4.4
   H2O + H+ + Deoxyadenosine → NH3 + Deoxyinosine  (cytosol)
   Genes: NC_006814_3_1453

Genes: NC_006814_3_1174, NC_006814_3_1453, NC_006814_3_226